L_lactis_3A (DriesClose/Validation-PaRMMoSaHN): (8E,10E)-dodeca-8,10-dienol biosynthesis
Organism: an organism or community that the file does not name
19 reactions and 2 genes.

1. Succinyl-CoA:acetyl-CoA C-acyltransferase (rxn00598_c0), EC 2.3.1.9, 2.3.1.16
   CoA + 3-Oxoadipyl-CoA → Acetyl-CoA + Succinyl-CoA  (cytosol)
   Genes: EABAIN_08110 or EABAIN_09725
   KEGG R00829; MetaNetX MNXR94967

2. acetyl-CoA:propanoyl-CoA 2-C-acetyltransferase (rxn00676_c0), EC 2.3.1.9, 2.3.1.16
   Acetyl-CoA + Propionyl-CoA ⇌ CoA + 2-Methylacetoacetyl-CoA  (cytosol)
   Genes: EABAIN_08110 or EABAIN_09725
   KEGG R00927; MetaNetX MNXR95195

3. butanoyl-CoA:acetyl-CoA C-butanoyltransferase (rxn00874_c0), EC 2.3.1.9, 2.3.1.16
   Acetyl-CoA + Butyryl-CoA ⇌ CoA + 3-Oxohexanoyl-CoA  (cytosol)
   Genes: EABAIN_08110 or EABAIN_09725
   KEGG R01177; MetaNetX MNXR95196

4. Octanoyl-CoA:acetyl-CoA C-acyltransferase (rxn02680_c0), EC 2.3.1.9, 2.3.1.16
   Acetyl-CoA + Octanoyl-CoA ⇌ CoA + 3-Oxodecanoyl-CoA  (cytosol)
   Genes: EABAIN_08110 or EABAIN_09725
   KEGG R03778; MetaNetX MNXR95198

5. myristoyl-CoA:acetylCoA C-myristoyltransferase (rxn02804_c0), EC 2.3.1.9, 2.3.1.16
   Acetyl-CoA + Myristoyl-CoA ⇌ CoA + 3-Oxopalmitoyl-CoA  (cytosol)
   Genes: EABAIN_08110 or EABAIN_09725
   KEGG R03991; MetaNetX MNXR95203

6. Decanoyl-CoA:acetyl-CoA C-acyltransferase (rxn03243_c0), EC 2.3.1.9, 2.3.1.16
   Acetyl-CoA + Decanoyl-CoA ⇌ CoA + 3-Oxododecanoyl-CoA  (cytosol)
   Genes: EABAIN_08110 or EABAIN_09725
   KEGG R04742; MetaNetX MNXR95200

7. Hexanoyl-CoA:acetyl-CoA C-acyltransferase (rxn03248_c0), EC 2.3.1.9, 2.3.1.16
   Acetyl-CoA + Hexanoyl-CoA ⇌ CoA + 3-Oxooctanoyl-CoA  (cytosol)
   Genes: EABAIN_08110 or EABAIN_09725
   KEGG R04747; MetaNetX MNXR109092

8. rxn03796 (rxn03796_c0), EC 2.3.1.9, 2.3.1.16
   CoA + Benzoyl acetyl-CoA ⇌ H+ + Acetyl-CoA + Benzoyl-CoA  (cytosol)
   Genes: EABAIN_08110 or EABAIN_09725
   KEGG R05506; MetaNetX MNXR109642

9. Acyl-CoA:acetyl-CoA C-acyltransferase (rxn05831_c0), EC 2.3.1.9, 2.3.1.16
   Acetyl-CoA + Acyl-CoA ⇌ CoA + 3-Oxoacyl-CoA  (cytosol)
   Genes: EABAIN_08110 or EABAIN_09725
   KEGG R00391; MetaNetX MNXR100928

10. Lauroyl-CoA:acetyl-CoA C-acyltransferase (rxn06510_c0), EC 2.3.1.9, 2.3.1.16
   Acetyl-CoA + Lauroyl-CoA ⇌ CoA + 3-Oxotetradecanoyl-CoA  (cytosol)
   Genes: EABAIN_08110 or EABAIN_09725
   KEGG R03858; MetaNetX MNXR95201

11. rxn07681 (rxn07681_c0), EC 2.3.1.9, 2.3.1.16
   Acetyl-CoA + OPC6-CoA ⇌ CoA + 3-Oxo-OPC8-CoA  (cytosol)
   Genes: EABAIN_08110 or EABAIN_09725
   KEGG R07891; MetaNetX MNXR111474

12. rxn07685 (rxn07685_c0), EC 2.3.1.9, 2.3.1.16
   Acetyl-CoA + OPC4-CoA ⇌ CoA + 3-Oxo-OPC6-CoA  (cytosol)
   Genes: EABAIN_08110 or EABAIN_09725
   KEGG R07895; MetaNetX MNXR111478

13. rxn07689 (rxn07689_c0), EC 2.3.1.9, 2.3.1.16
   Acetyl-CoA + (+)-7-Isojasmonic acid CoA ⇌ CoA + 3-Oxo-OPC4-CoA  (cytosol)
   Genes: EABAIN_08110 or EABAIN_09725
   KEGG R07899; MetaNetX MNXR111482

14. rxn07727 (rxn07727_c0), EC 2.3.1.9, 2.3.1.16
   Acetyl-CoA + (4Z,7Z,10Z,13Z,16Z,19Z)-Docosahexaenoyl-CoA ⇌ CoA + (6Z,9Z,12Z,15Z,18Z,21Z)-3-Oxotetracosahexa-6,9,12,15,18,21-enoyl-CoA  (cytosol)
   Genes: EABAIN_08110 or EABAIN_09725
   KEGG R07937; MetaNetX MNXR111520

15. rxn07743 (rxn07743_c0), EC 2.3.1.9, 2.3.1.16
   Acetyl-CoA + (4Z,7Z,10Z,13Z,16Z)-Docosapentaenoyl-CoA ⇌ CoA + (6Z,9Z,12Z,15Z,18Z)-3-Oxotetracosapenta-6,9,12,15,18-enoyl-CoA  (cytosol)
   Genes: EABAIN_08110 or EABAIN_09725
   KEGG R07953; MetaNetX MNXR111536

16. 7-methyl-3-oxo-6-octenoyl-CoA:acetyl-CoA C-acyltransferase (rxn07880_c0), EC 2.3.1.9, 2.3.1.16
   CoA + 7-Methyl-3-oxo-6-octenoyl-CoA ⇌ Acetyl-CoA + 5-Methylhex-4-enoyl-CoA  (cytosol)
   Genes: EABAIN_08110 or EABAIN_09725
   KEGG R08091; MetaNetX MNXR111670

17. 3-methylcrotonyl-CoA:acetyl-CoA C-acyltransferase (rxn07884_c0), EC 2.3.1.9, 2.3.1.16
   CoA + 5-Methyl-3-oxo-4-hexenoyl-CoA ⇌ H+ + Acetyl-CoA + Dimethylacryloyl-CoA  (cytosol)
   Genes: EABAIN_08110 or EABAIN_09725
   KEGG R08095; MetaNetX MNXR111674

18. acetyl-CoA C-acyltransferase, putative / 3-ketoacyl-CoA thiolase, putative (rxn03288_c0), EC 2.3.1.9, 2.3.1.16
   CoA + 3alpha,7alpha-Dihydroxy-5beta-24-oxocholestanoyl-CoA → Propionyl-CoA + Chenodeoxyglycocholoyl-CoA  (cytosol)
   Genes: EABAIN_08110 or EABAIN_09725

19. 3-ketoacyl-CoA thiolase (rxn08767_c0), EC 2.3.1.9, 2.3.1.16
   CoA + 3-Oxostearoyl-CoA → H+ + Acetyl-CoA + Palmitoyl-CoA  (cytosol)
   Genes: EABAIN_08110 or EABAIN_09725

Genes: EABAIN_08110, EABAIN_09725